One subsystem of bin94.mdl (vicru93/Community-scale-metabolic-modelling-in-AD), a genome-scale metabolic model of an organism or community that the file does not name: 6 reactions and 4 genes.
The model file names no subsystems; reactions are grouped by the subsystem or pathway that their identifiers have in BiGG, VMH, KEGG or MetaCyc, so a group may be only a fragment of its pathway.

1. murein D,D-endopeptidase (murein4px4p) (periplasm)
   H2O + two disacharide linked murein units, tetrapeptide corsslinked tetrapeptide (A2pm->D-ala) (middle of chain) ⇌ two linked disacharide tetrapeptide murein units (uncrosslinked, middle of chain)  (cytosol)
   Genes: bin94.fa_assembly.RAST.CDS.85_mRNA and bin94.fa_assembly.RAST.CDS.85

2. N-Acetyl-D-glucosamine(anhydrous)N-Acetylmuramyl-tripeptide amidase
   H2O + N-Acetyl-D-glucosamine(anhydrous)N-Acetylmuramyl-tripeptide ⇌ L-alanine-D-glutamate-meso-2,6-diaminoheptanedioate + N-Acetyl-D-glucosamine(anhydrous)N-Acetylmuramic acid  (cytosol)
   Genes: bin94.fa_assembly.RAST.CDS.1193 and bin94.fa_assembly.RAST.CDS.1193_mRNA

3. anhydrous-N-Acetylmuramyl-tripeptide amidase
   H2O + 1,6-anhydrous-N-Acetylmuramyl-tripeptide ⇌ L-alanine-D-glutamate-meso-2,6-diaminoheptanedioate + 1,6-anhydrous-N-Acetylmuramate  (cytosol)
   Genes: bin94.fa_assembly.RAST.CDS.1193 and bin94.fa_assembly.RAST.CDS.1193_mRNA

4. anhydrous-N-Acetylmuramyl-tetrapeptide amidase
   H2O + 1,6-anhydrous-N-Acetylmuramyl-tetrapeptide ⇌ L-alanine-D-glutamate-meso-2,6-diaminoheptanedioate-D-alanine + 1,6-anhydrous-N-Acetylmuramate  (cytosol)
   Genes: bin94.fa_assembly.RAST.CDS.1193 and bin94.fa_assembly.RAST.CDS.1193_mRNA

5. N-Acetyl-D-glucosamine(anhydrous)N-Acetylmuramyl-tetrapeptide amidase
   H2O + N-Acetyl-D-glucosamine(anhydrous)N-Acetylmuramyl-tetrapeptide ⇌ L-alanine-D-glutamate-meso-2,6-diaminoheptanedioate-D-alanine + N-Acetyl-D-glucosamine(anhydrous)N-Acetylmuramic acid  (cytosol)
   Genes: bin94.fa_assembly.RAST.CDS.1193 and bin94.fa_assembly.RAST.CDS.1193_mRNA

6. murein D,D-endopeptidase (murein4px4px4p) (periplasm)
   H2O + three disacharide linked murein units (tetrapeptide crosslinked tetrapeptide (A2pm->D-ala) & tetrapeptide corsslinked tetrapeptide (A2pm->D-ala)) (middle of chain) ⇌ three disacharide linked murein units (tetrapeptide crosslinked tetrapeptide (A2pm->D-ala), one uncrosslinked tetrapaptide) (middle of chain)  (cytosol)
   Genes: bin94.fa_assembly.RAST.CDS.85_mRNA and bin94.fa_assembly.RAST.CDS.85

Subsystem: Murein Recycling